BUTANOATE METABOLISM in an organism or community that the file does not name
Subsystem of reduced_model_S9 (LewisLabUCSD/iCHO3K), a genome-scale metabolic model of an organism or community that the file does not name. It holds 4 reactions and 9 genes.

1. Butanoyl-CoA:oxygen 2-oxidoreductase (ACOAD1fm), EC 1.3.3.6, 1.3.8.1, 1.3.8.7
   flavin adenine dinucleotide oxidized + butanoyl-coa -> flavin adenine dinucleotide reduced + crotonoyl-coa  (mitochondrion)
   Genes: Acads or Acadm or Acadsb or Acad11 or Acad9

2. 3-hydroxybutyryl-CoA dehydratase, mitochondrial (3HBCDm), EC 4.2.1.55
   h2o + crotonoyl-coa <-> (r)-3-hydroxybutanoyl-coa(4-)  (mitochondrion)
   Genes: Echdc2

3. 2-Hydroxyglutarate:(acceptor) 2-oxidoreductase (HGDm), EC 1.1.99.2
   flavin adenine dinucleotide oxidized + 2-hydroxyglutarate -> 2-oxoglutarate + flavin adenine dinucleotide reduced  (mitochondrion)
   Genes: L2hgdh or D2hgdh

4. HMR_0719
   proton + nicotinamide adenine dinucleotide - reduced + 2-oxoglutarate -> nicotinamide adenine dinucleotide + 2-hydroxyglutarate  (cytosol)
   Genes: Phgdh

Genes: Acads, Acadm, Acadsb, Acad11, Acad9, Echdc2, L2hgdh, D2hgdh, Phgdh